One subsystem of 1400147.3 (emmamglass/ProbioticsAndWomensHealth), a genome-scale metabolic model of Enterobacter cloacae UCI 24: 3 reactions and 2 genes.
The model file names no subsystems; reactions are grouped by the subsystem or pathway that their identifiers have in BiGG, VMH, KEGG or MetaCyc, so a group may be only a fragment of its pathway.
The model names genes by KEGG entries, such as ecln:ECNIH4_21675. These are probably homologs, not this organism's own genes.

1. rxn07689, EC 2.3.1.16
   (+)-7-Isojasmonic acid CoA + Acetyl-CoA <=> 3-Oxo-OPC4-CoA + CoA  (cytosol)
   Genes: ecln:ECNIH4_21675 or ecln:ECNIH4_06900

2. rxn07681, EC 2.3.1.16
   OPC6-CoA + Acetyl-CoA <=> 3-Oxo-OPC8-CoA + CoA  (cytosol)
   Genes: ecln:ECNIH4_21675 or ecln:ECNIH4_06900

3. rxn07685, EC 2.3.1.16
   OPC4-CoA + Acetyl-CoA <=> 3-Oxo-OPC6-CoA + CoA  (cytosol)
   Genes: ecln:ECNIH4_21675 or ecln:ECNIH4_06900

Genes: ecln:ECNIH4_21675, ecln:ECNIH4_06900

Subsystem: alpha-Linolenic acid metabolism